One subsystem of 259063.0 (lanl/friendlyNets), a genome-scale metabolic model of Anaerocolumna jejuensis: 9 reactions and 14 genes.
The model file names no subsystems; reactions are grouped by the subsystem or pathway that their identifiers have in BiGG, VMH, KEGG or MetaCyc, so a group may be only a fragment of its pathway.

1. oxaloacetate carboxy-lyase (pyruvate-forming), EC 1.1.1.38, 1.1.1.40, 4.1.1.112
   Oxaloacetate + H+ -> CO2 + Pyruvate  (cytosol)
   Genes: SHJ52922.1 or SHL78506.1

2. ATP:pyruvate,water phosphotransferase, EC 2.7.9.2
   H2O + ATP + Pyruvate -> Phosphate + AMP + Phosphoenolpyruvate + 3 H+  (cytosol)
   Genes: SHL04376.1

3. (R)-Lactate:NAD+ oxidoreductase, EC 1.1.1.28
   NAD + D-Lactate <-> NADH + Pyruvate + H+  (cytosol)
   Genes: SHK22471.1 or SHK47885.1

4. ATP:pyruvate,phosphate phosphotransferase, EC 2.7.9.1
   ATP + Phosphate + Pyruvate -> PPi + AMP + Phosphoenolpyruvate + 2 H+  (cytosol)
   Genes: SHL68576.1

5. Acetyl phosphate phosphohydrolase, EC 3.6.1.7
   H2O + Acetylphosphate -> Phosphate + Acetate + H+  (cytosol)
   Genes: SHL63148.1

6. (S)-Malate:NADP+ oxidoreductase(oxaloacetate-decarboxylating), EC 1.1.1.40
   NADP + L-Malate -> NADPH + CO2 + Pyruvate  (cytosol)
   Genes: SHL24006.1 or SHK02472.1

7. (R)-S-Lactoylglutathione hydrolase, EC 3.1.2.6
   (R)-S-Lactoylglutathione + H2O -> GSH + H+ + D-Lactate  (cytosol)
   Genes: SHK26429.1 or SHK88275.1

8. (R)-S-Lactoylglutathione methylglyoxal-lyase (isomerizing), EC 4.4.1.5
   (R)-S-Lactoylglutathione <-> GSH + 2-Oxopropanal  (cytosol)
   Genes: SHK62099.1

9. Acetyl-CoA:formate C-acetyltransferase, EC 2.3.1.54
   Acetyl-CoA + Formate -> CoA + Pyruvate  (cytosol)
   Genes: SHL30305.1 or SHJ85167.1

Genes: SHL04376.1, SHJ52922.1, SHL78506.1, SHK22471.1, SHK47885.1, SHL68576.1, SHL63148.1, SHL24006.1, SHK02472.1, SHK26429.1, SHK88275.1, SHL30305.1, SHJ85167.1, SHK62099.1

Subsystem: Pyruvate metabolism